AUG15_reduced_model_CF_ZeLa_P2_Bio145 (LewisLabUCSD/iCHO3K): STARCH AND SUCROSE METABOLISM
Organism: an organism or community that the file does not name
9 reactions and 9 genes.

1. UDPglucose 6-dehydrogenase, EC 1.1.1.22
   h2o + 2 NAD+ + udpglucose → 3 H+ + 2 NADH + udp-d-glucuronate  (cytosol)
   Genes: LOC100767827

2. glycogenin self-glucosylation
   8 udpglucose + tyr-194 of apo-glycogenin protein (primer for glycogen synthesis) → 8 H+ + 8 udp c9h11n2o12p2 + primed glycogenin (glycogenin-8[1,4-glc])  (cytosol)
   Genes: (Gyg1 and Gys2) or (Gyg1 and Gys1)

3. glycogen synthase (ggn -> glygn1)
   3 udpglucose + primed glycogenin (glycogenin-8[1,4-glc]) → 3 H+ + 3 udp c9h11n2o12p2 + glycogen, structure 1 (glycogenin-11[1,4-glc])  (cytosol)
   Genes: (Gyg1 and Gys2) or (Gyg1 and Gys1)

4. 1,4-alpha-glucan branching enzyme (glygn1 -> glygn2)
   glycogen, structure 1 (glycogenin-11[1,4-glc]) → glycogen, structure 2 (glycogenin-1,6-{7[1,4-glc], 4[1,4-glc]})  (cytosol)
   Genes: Gbe1

5. glycogen phosphorylase (glygn2 -> dxtrn)
   3 phosphate + glycogen, structure 2 (glycogenin-1,6-{7[1,4-glc], 4[1,4-glc]}) → 3 d-glucose 1-phosphate + phosphorylase-limit dextrin (glycogenin-1,6{4[1,4-glc], 4[1,4-glc]})  (cytosol)
   Genes: Pygl or Pygb or Pygm

6. glycogen debranching enzyme
   h2o + phosphorylase-limit dextrin (glycogenin-1,6{4[1,4-glc], 4[1,4-glc]}) → d-glucose + glycogen, structure 3 (glycogenin-7[1,4-glc])  (cytosol)
   Genes: Agl

7. Glycogen Phosphorylase (Amyls -> Glc-D)
   7 h2o + glycogen, structure 3 (glycogenin-7[1,4-glc]) → 7 d-glucose + tyr-194 of apo-glycogenin protein (primer for glycogen synthesis)  (cytosol)
   Genes: Pygb or Pygl or Pygm

8. glycogen phosphorylase (amyls -> glc-D)
   7 phosphate + glycogen, structure 3 (glycogenin-7[1,4-glc]) → 7 d-glucose 1-phosphate + tyr-194 of apo-glycogenin protein (primer for glycogen synthesis)  (cytosol)
   Genes: Pygl or Pygb or Pygm

9. Glycogen Phosphorylase
   7 phosphate + glycogen, structure 3 (glycogenin-7[1,4-glc]) → 7 d-glucose 1-phosphate + primed glycogenin (glycogenin-8[1,4-glc])  (cytosol)
   Genes: Pygb or Pygl or Pygm

Genes: Gyg1, Gys2, Gys1, Gbe1, Agl, Pygl, Pygb, Pygm, LOC100767827